823.0 (lanl/friendlyNets): Transport
Organism: Parabacteroides distasonis
77 reactions and 72 genes.
The model file names no subsystems; reactions are grouped by the subsystem or pathway that their identifiers have in BiGG, VMH, KEGG or MetaCyc, so a group may be only a fragment of its pathway.

1. ADNt2r
   H+ [extracellular space] + Adenosine [extracellular space] <=> Adenosine [cytosol] + H+ [cytosol]
   Genes: QIX63749.1

2. Transport of dicarboxylates, extracellular, EC 2.A.56.-.-
   Fumarate [extracellular space] + H+ [extracellular space] <=> Fumarate [cytosol] + H+ [cytosol]
   Genes: QIX63715.1 or QIX64711.1

3. hydrogenase (ubiquinone-8: 2 protons) (periplasm), EC 1.18.99.1
   H2 [cytosol] + Ubiquinone-8 [cytosol] + 2 H+ [cytosol] => Ubiquinol-8 [cytosol] + 2 H+ [extracellular space]
   Genes: QIX64635.1

4. Transport of succinate, extracellular, EC 2.A.56.-.-
   Succinate [extracellular space] + H+ [extracellular space] <=> Succinate [cytosol] + H+ [cytosol]
   Genes: QIX63715.1 or QIX64711.1

5. Lead (Pb+2) ABC transporter
   Pb [cytosol] + H2O [cytosol] + ATP [cytosol] => Pb [extracellular space] + ADP [cytosol] + Phosphate [cytosol] + H+ [cytosol]
   Genes: QIX66107.1 or QIX66706.1

6. deoxyuridine transport in via proton symport (periplasm)
   Deoxyuridine [extracellular space] + H+ [extracellular space] <=> Deoxyuridine [cytosol] + H+ [cytosol]
   Genes: QIX63749.1

7. phosphate ABC transporter permease protein
   PPi [cytosol] + H+ [cytosol] => PPi [extracellular space] + H+ [extracellular space]
   Genes: QIX64844.1 or QIX65704.1

8. Na+/Proline-L symporter
   L-Proline [extracellular space] + Na+ [extracellular space] <=> L-Proline [cytosol] + Na+ [cytosol]
   Genes: QIX67146.1

9. Cadmium-translocating P-type ATPase, EC 3.6.3.3, 3.6.3.46, 3.A.3.-.-
   Cd2+ [cytosol] + H2O [cytosol] + ATP [cytosol] => Cd2+ [extracellular space] + ADP [cytosol] + Phosphate [cytosol] + H+ [cytosol]
   Genes: QIX66107.1 or QIX66706.1

10. Cob(1)alamin transport via ABC system (periplasm), EC 3.6.3.33
   Cbl [extracellular space] + H2O [cytosol] + ATP [cytosol] => Cbl [cytosol] + ADP [cytosol] + Phosphate [cytosol] + H+ [cytosol]
   Genes: QIX66791.1 or QIX65625.1 or QIX66849.1 or QIX66790.1 or QIX65624.1 or QIX66789.1 or QIX65378.1

11. INSt2r
   Inosine [extracellular space] + H+ [extracellular space] <=> H+ [cytosol] + Inosine [cytosol]
   Genes: QIX63749.1

12. Na+/glutamate symport
   L-Glutamate [extracellular space] + Na+ [extracellular space] <=> L-Glutamate [cytosol] + Na+ [cytosol]
   Genes: QIX66412.1

13. Transport of cytidine, extracellular
   Cytidine [extracellular space] + H+ [extracellular space] <=> H+ [cytosol] + Cytidine [cytosol]
   Genes: QIX63749.1

14. Transport of thymidine, extracellular
   Thymidine [extracellular space] + H+ [extracellular space] <=> Thymidine [cytosol] + H+ [cytosol]
   Genes: QIX63749.1

15. L-arabinose transport via proton symport
   L-Arabinose [extracellular space] + H+ [extracellular space] <=> L-Arabinose [cytosol] + H+ [cytosol]
   Genes: QIX65220.1

16. chromate transport out via proton antiport, EC 2.A.51.-.-
   chromate [cytosol] + H+ [extracellular space] <=> chromate [extracellular space] + H+ [cytosol]
   Genes: QIX65290.1 or QIX65291.1

17. D-gluconate transport via proton symport, reversible
   GLCN [extracellular space] + H+ [extracellular space] <=> GLCN [cytosol] + H+ [cytosol]
   Genes: QIX67115.1

18. potassium irreversible transport via proton symporter, EC 2.A.37.-.-
   K+ [extracellular space] + H+ [extracellular space] <=> K+ [cytosol] + H+ [cytosol]
   Genes: QIX64649.1 or QIX64650.1

19. phosphate-transporting ATPase, EC 3.6.3.27, 3.A.1.7.-, 7.3.2.1
   Phosphate [extracellular space] + H2O [cytosol] + ATP [cytosol] => ADP [cytosol] + 2 Phosphate [cytosol] + H+ [cytosol]
   Genes: QIX64423.1 or QIX64583.1 or QIX64422.1 or QIX64424.1 or QIX67579.1 or QIX63777.1 or QIX64877.1

20. cytochrome oxidase bo3 (ubiquinol-8: 2.5 protons)
   0.5 O2 [cytosol] + 2.5 H+ [cytosol] + Ubiquinol-8 [cytosol] => H2O [cytosol] + 2.5 H+ [extracellular space] + Ubiquinone-8 [cytosol]
   Genes: (QIX64636.1 and QIX64635.1) or QIX65166.1

21. Transport of deoxyadenosine, extracellular
   Deoxyadenosine [extracellular space] + H+ [extracellular space] <=> Deoxyadenosine [cytosol] + H+ [cytosol]
   Genes: QIX63749.1

22. zinc transport via ABC system, EC 3.A.1.15.-, 7.2.2.s
   Zn2+ [extracellular space] + H2O [cytosol] + ATP [cytosol] => Zn2+ [cytosol] + ADP [cytosol] + Phosphate [cytosol] + H+ [cytosol]
   Genes: QIX65052.1 or QIX65051.1 or QIX65108.1

23. Uridine permease
   Uridine [extracellular space] + H+ [extracellular space] <=> H+ [cytosol] + Uridine [cytosol]
   Genes: QIX63749.1

24. Transport of deoxycytidine, extracellular
   Deoxycytidine [extracellular space] + H+ [extracellular space] <=> H+ [cytosol] + Deoxycytidine [cytosol]
   Genes: QIX63749.1

25. ATP phosphohydrolase (taurine-importing), EC 3.6.3.36, 3.A.1.17.-
   Taurine [extracellular space] + H2O [cytosol] + ATP [cytosol] => Taurine [cytosol] + ADP [cytosol] + Phosphate [cytosol] + H+ [cytosol]
   Genes: QIX67147.1

26. spermidine transport via ABC system, EC 3.6.3.31
   Spermidine [extracellular space] + H2O [cytosol] + ATP [cytosol] => ADP [cytosol] + Phosphate [cytosol] + H+ [cytosol] + Spermidine [cytosol]
   Genes: QIX66400.1 or QIX67612.1 or QIX66401.1 or QIX66399.1

27. D-xylose transport in via proton symport
   Xylose [extracellular space] + H+ [extracellular space] <=> H+ [cytosol] + Xylose [cytosol]
   Genes: QIX66624.1 or QIX65220.1

28. Butyro-betaine ABC transport
   Butyro-betaine [extracellular space] + H2O [cytosol] + ATP [cytosol] => Butyro-betaine [cytosol] + ADP [cytosol] + Phosphate [cytosol] + H+ [cytosol]
   Genes: QIX65981.1 and QIX65982.1 and QIX65980.1

29. deoxyguanosine transport in via proton symport (periplasm)
   Deoxyguanosine [extracellular space] + H+ [extracellular space] <=> H+ [cytosol] + Deoxyguanosine [cytosol]
   Genes: QIX63749.1

30. putrescine transport via ABC system, EC 3.6.3.31
   Putrescine [extracellular space] + H2O [cytosol] + ATP [cytosol] => Putrescine [cytosol] + ADP [cytosol] + Phosphate [cytosol] + H+ [cytosol]
   Genes: QIX66400.1 or QIX67612.1 or QIX66401.1 or QIX66399.1

31. Xanthine ion-coupled transport, EC 2.A.40.-.-
   XAN [extracellular space] + H+ [extracellular space] <=> H+ [cytosol] + XAN [cytosol]
   Genes: QIX67293.1

32. deoxyinosine transport in via proton symport (periplasm)
   Deoxyinosine [extracellular space] + H+ [extracellular space] <=> Deoxyinosine [cytosol] + H+ [cytosol]
   Genes: QIX63749.1

33. D-galactose transport in via proton symport
   Galactose [extracellular space] + H+ [extracellular space] <=> H+ [cytosol] + Galactose [cytosol]
   Genes: QIX65220.1

34. glycine transport in via sodium symport (periplasm)
   Glycine [extracellular space] + Na+ [extracellular space] <=> Glycine [cytosol] + Na+ [cytosol]
   Genes: QIX67616.1

35. K(+)-importing ATPase, EC 3.6.3.10, 3.6.3.12, 7.2.2.d
   H2O [cytosol] + ATP [cytosol] + K+ [extracellular space] => ADP [cytosol] + Phosphate [cytosol] + H+ [cytosol] + K+ [cytosol]
   Genes: QIX65778.1 or QIX65776.1 or QIX65777.1

36. iron (II) transport via diffusion (extracellular to periplasm)
   Fe2+ [cytosol] <=> Fe2+ [extracellular space]
   Genes: QIX67246.1

37. Glycine betaine transport via ABC system, EC 3.A.1.12.-
   BET [extracellular space] + H2O [cytosol] + ATP [cytosol] => BET [cytosol] + ADP [cytosol] + Phosphate [cytosol] + H+ [cytosol]
   Genes: (QIX65981.1 and QIX65982.1 and QIX65980.1) or QIX65980.1

38. Inorganic phosphate transporter, EC 2.A.20.-.-
   Phosphate [cytosol] + H+ [cytosol] => Phosphate [extracellular space] + H+ [extracellular space]
   Genes: QIX64844.1 or QIX65704.1

39. Proton sodium antiport
   H+ [cytosol] + Na+ [extracellular space] <=> H+ [extracellular space] + Na+ [cytosol]
   Genes: (QIX64709.1 and (QIX66345.1 or QIX66320.1 or QIX65270.1 or QIX64710.1)) or QIX66345.1 or QIX66320.1 or QIX65270.1 or QIX64710.1 or QIX66721.1 or QIX66975.1 or QIX65963.1

40. phosphonate-transporting ATPase, EC 3.6.3.28, 7.3.2.2
   Phosphonate [extracellular space] + H2O [cytosol] + ATP [cytosol] => Phosphonate [cytosol] + ADP [cytosol] + Phosphate [cytosol] + H+ [cytosol]
   Genes: QIX65460.1 or QIX65491.1

41. manganese transport in via proton symport, EC 2.A.55.-.-
   Mn2+ [extracellular space] + H+ [extracellular space] => Mn2+ [cytosol] + H+ [cytosol]
   Genes: QIX67165.1

42. cobalt (Co+2) transport via diffusion (extracellular to periplasm)
   Co2+ [cytosol] <=> Co2+ [extracellular space]
   Genes: QIX67015.1

43. arsenobetaine transport in via ABC system
   ARSENOBETAINE [extracellular space] + H2O [cytosol] + ATP [cytosol] => ARSENOBETAINE [cytosol] + ADP [cytosol] + Phosphate [cytosol] + H+ [cytosol]
   Genes: QIX65981.1 and QIX65982.1 and QIX65980.1

44. Mercury (Hg+2) ABC transporter (periplasm)
   Hg2+ [cytosol] + H2O [cytosol] + ATP [cytosol] => Hg2+ [extracellular space] + ADP [cytosol] + Phosphate [cytosol] + H+ [cytosol]
   Genes: QIX66107.1 or QIX66706.1

45. nitrate-transporting ATPase, EC 3.6.3.26, 7.3.2.e
   Nitrate [extracellular space] + H2O [cytosol] + ATP [cytosol] => Nitrate [cytosol] + ADP [cytosol] + Phosphate [cytosol] + H+ [cytosol]
   Genes: QIX67147.1

46. D-malate transport in via proton symport
   D-Malate [extracellular space] + H+ [extracellular space] <=> D-Malate [cytosol] + H+ [cytosol]
   Genes: QIX64711.1

47. phosphate transport in/out via three Na+ symporter, EC 2.A.58.-.-
   Phosphate [extracellular space] + 3 Na+ [extracellular space] <=> Phosphate [cytosol] + 3 Na+ [cytosol]
   Genes: QIX65113.1

48. cytochrome oxidase bd (menaquinol-8: 2 protons) (periplasm)
   0.5 O2 [cytosol] + 2 H+ [cytosol] + Menaquinol 8 [cytosol] => H2O [cytosol] + 2 H+ [extracellular space] + Menaquinone 8 [cytosol]
   Genes: QIX64635.1 or QIX65166.1 or QIX64636.1

49. Crotono-betaine ABC transport
   crotonobetaine [extracellular space] + H2O [cytosol] + ATP [cytosol] => crotonobetaine [cytosol] + ADP [cytosol] + Phosphate [cytosol] + H+ [cytosol]
   Genes: QIX65981.1 and QIX65982.1 and QIX65980.1

50. L-fucose transport via proton symport
   L-Fucose [extracellular space] + H+ [extracellular space] <=> L-Fucose [cytosol] + H+ [cytosol]
   Genes: QIX65989.1

51. sulfate transport in via proton symport, EC 2.A.53.-.-
   Sulfate [extracellular space] + H+ [extracellular space] <=> Sulfate [cytosol] + H+ [cytosol]
   Genes: QIX64996.1

52. potassium transport out via proton antiport, EC 2.A.37.-.-
   H+ [extracellular space] + K+ [cytosol] <=> H+ [cytosol] + K+ [extracellular space]
   Genes: QIX66619.1

53. Vitamin ABC transport
   Vitamin B12 [extracellular space] + H2O [cytosol] + ATP [cytosol] => Vitamin B12 [cytosol] + ADP [cytosol] + Phosphate [cytosol] + H+ [cytosol]
   Genes: QIX66791.1 or QIX65625.1 or QIX66790.1 or QIX65624.1 or QIX66789.1 or QIX65378.1

54. Potassium uptake, EC 1.A.1.-.-
   K+ [extracellular space] <=> K+ [cytosol]
   Genes: QIX64000.1

55. L-rhamnose transport via proton symport
   L-Rhamnose [extracellular space] + H+ [extracellular space] <=> H+ [cytosol] + L-Rhamnose [cytosol]
   Genes: QIX67638.1

56. L-lysine transport out via proton antiport reversible
   L-Lysine [cytosol] + H+ [extracellular space] <=> L-Lysine [extracellular space] + H+ [cytosol]
   Genes: QIX64602.1

57. Adenosylcobalamin transport via ABC system (periplasm), EC 3.6.3.33
   Calomide [extracellular space] + H2O [cytosol] + ATP [cytosol] => ADP [cytosol] + Phosphate [cytosol] + H+ [cytosol] + Calomide [cytosol]
   Genes: QIX66791.1 or QIX65625.1 or QIX66790.1 or QIX65624.1 or QIX66789.1 or QIX65378.1

58. TRANS-RXN-213.ce
   Oxalate [extracellular space] + Formate [cytosol] <=> Formate [extracellular space] + Oxalate [cytosol]
   Genes: QIX66601.1

59. H2Ot5
   H2O [cytosol] => H2O [extracellular space]

60. ATP phosphohydrolase (ferric-ion-transporting), EC 3.6.3.30, 7.2.2.e
   fe3 [extracellular space] + H2O [cytosol] + ATP [cytosol] => fe3 [cytosol] + ADP [cytosol] + Phosphate [cytosol] + H+ [cytosol]

61. O2 transport via diffusion
   O2 [extracellular space] <=> O2 [cytosol]

62. CO2 transporter via diffusion
   CO2 [extracellular space] <=> CO2 [cytosol]

63. calcium transport in/out via proton antiporter, EC 2.A.19.-.-
   Ca2+ [extracellular space] + H+ [cytosol] => Ca2+ [cytosol] + H+ [extracellular space]

64. Heme transport via ABC system
   H2O [cytosol] + ATP [cytosol] + Heme [extracellular space] => ADP [cytosol] + Phosphate [cytosol] + Heme [cytosol] + H+ [cytosol]

65. Thiamine transporter
   H+ [extracellular space] + Thiamin [extracellular space] => H+ [cytosol] + Thiamin [cytosol]

66. Biotin ABC transporter
   H2O [cytosol] + ATP [cytosol] + BIOT [extracellular space] => ADP [cytosol] + Phosphate [cytosol] + H+ [cytosol] + BIOT [cytosol]

67. 1,2 diacylglycerol transport via flipping (periplasm to cytoplasm, n-C18:0)
   1,2-Diacyl-sn-glycerol dioctadecanoyl [extracellular space] => 1,2-Diacyl-sn-glycerol dioctadecanoyl [cytosol]

68. Reduced glutathione via ABC system (periplasm), EC 7.4.2.i
   H2O [cytosol] + ATP [cytosol] + GSH [extracellular space] => ADP [cytosol] + Phosphate [cytosol] + GSH [cytosol] + H+ [cytosol]

69. TRANS-RXNBWI-115525
   H+ [cytosol] + fe3 [extracellular space] => H+ [extracellular space] + fe3 [cytosol]

70. Copper transport via ABC system
   Cu2+ [extracellular space] + H2O [cytosol] + ATP [cytosol] => Cu2+ [cytosol] + ADP [cytosol] + Phosphate [cytosol] + H+ [cytosol]
   Genes: QIX66107.1 or QIX66706.1

71. Copper-transporting ATPase, EC 3.6.3.-, 3.6.3.4, 3.A.3.-.-
   H2O [cytosol] + ATP [cytosol] + Cu2+ [cytosol] => ADP [cytosol] + Phosphate [cytosol] + Cu2+ [extracellular space] + H+ [cytosol]
   Genes: QIX66107.1 or QIX66706.1

72. chloride (Cl-1) transport via diffusion (extracellular to periplasm)
   Cl- [cytosol] <=> Cl- [extracellular space]
   Genes: QIX66302.1 or QIX66302.1

73. Chloride/proton antiport
   H+ [cytosol] + 2 Cl- [extracellular space] <=> H+ [extracellular space] + 2 Cl- [cytosol]
   Genes: QIX66261.1

74. magnesium transport in/out via permease (no H+), EC 1.A.35.-.-
   Mg [cytosol] <=> Mg [extracellular space]
   Genes: QIX67015.1

75. Mg2+-importing ATPase, EC 3.6.3.2, 7.2.2.m
   H2O [cytosol] + ATP [cytosol] + Mg [extracellular space] => ADP [cytosol] + Phosphate [cytosol] + H+ [cytosol] + Mg [cytosol]

76. cytochrome-aa oxidase (2 protons translocated)
   cytochrome-aa-red [cytosol] + 0.5 O2 [cytosol] + 4 H+ [cytosol] => cytochrome-aa-ox [cytosol] + H2O [cytosol] + 2 H+ [extracellular space]

77. cytochrome-aa reductase (menaquinol: 2 protons)
   Menaquinol 8 [cytosol] + cytochrome-aa-ox [cytosol] => 2 H+ [extracellular space] + Menaquinone 8 [cytosol] + cytochrome-aa-red [cytosol]

Genes: QIX63749.1, QIX63715.1, QIX64711.1, QIX64635.1, QIX66107.1, QIX66706.1, QIX64844.1, QIX65704.1, QIX67146.1, QIX66791.1, QIX65625.1, QIX66849.1, QIX66790.1, QIX65624.1, QIX66789.1, QIX65378.1, QIX66412.1, QIX65220.1, QIX65290.1, QIX65291.1, QIX67115.1, QIX64649.1, QIX64650.1, QIX64423.1, QIX64583.1, QIX64422.1, QIX64424.1, QIX67579.1, QIX63777.1, QIX64877.1, QIX64636.1, QIX65166.1, QIX65052.1, QIX65051.1, QIX65108.1, QIX67147.1, QIX66400.1, QIX67612.1, QIX66401.1, QIX66399.1, QIX66624.1, QIX65981.1, QIX65982.1, QIX65980.1, QIX67293.1, QIX67616.1, QIX65778.1, QIX65776.1, QIX65777.1, QIX67246.1, QIX64709.1, QIX66345.1, QIX66320.1, QIX65270.1, QIX64710.1, QIX66721.1, QIX66975.1, QIX65963.1, QIX65460.1, QIX65491.1, QIX67165.1, QIX67015.1, QIX66302.1, QIX65113.1, QIX65989.1, QIX64996.1, QIX66619.1, QIX64000.1, QIX67638.1, QIX64602.1, QIX66261.1, QIX66601.1